One subsystem of EMBL GEMs Acetonema longum DSM 6540, a genome-scale metabolic model of Acetonema longum DSM 6540: 106 reactions and 91 genes.
The model file names no subsystems; reactions are grouped by the subsystem or pathway that their identifiers have in BiGG, VMH, KEGG or MetaCyc, so a group may be only a fragment of its pathway.

1. 2-dehydro-D-gluconate reductase (NADH)
   H+ + Nicotinamide adenine dinucleotide - reduced + 2-Dehydro-D-gluconate -> D-Gluconate + Nicotinamide adenine dinucleotide  (cytosol)
   Genes: WP_004094595.1

2. 5-dehydro-D-gluconate reductase, EC 1.1.1.69
   5-Dehydro-D-gluconate + H+ + Nicotinamide adenine dinucleotide phosphate - reduced <-> D-Gluconate + Nicotinamide adenine dinucleotide phosphate  (cytosol)
   Genes: WP_004097050.1

3. Gluconokinase, EC 2.7.1.12
   ATP + D-Gluconate -> 6-Phospho-D-gluconate + ADP + H+  (cytosol)
   Genes: WP_004097878.1

4. 2-dehydro-D-gluconate reductase (NADPH), EC 1.1.1.215
   H+ + Nicotinamide adenine dinucleotide phosphate - reduced + 2-Dehydro-D-gluconate -> D-Gluconate + Nicotinamide adenine dinucleotide phosphate  (cytosol)
   Genes: WP_004094595.1

5. 2hh24dd hydratase
   H2O + 2-Hydroxyhepta-2-4-dienedioate -> 2,4-Dihydroxyhept-2-enedioate  (cytosol)
   Genes: WP_004094576.1

6. 2,4-dihydroxyhept-2-ene-1,7-dioic acid aldolase, EC 4.1.2.52
   2,4-Dihydroxyhept-2-enedioate -> Pyruvate + Succinic semialdehyde  (cytosol)

7. Methylisocitrate lyase, EC 4.1.3.30
   Methylisocitrate <-> Pyruvate + Succinate  (cytosol)

8. 3-oxoacid CoA-transferase (Succinyl-CoA: 3-methylbutanoate)
   Succinyl-CoA + 3-Methylbutanoic acid <-> Succinate + Isovaleryl-CoA  (cytosol)
   Genes: WP_040292684.1

9. 4-methyl-2-oxopentaoate dehydrogenase (ferredoxin)
   4-Methyl-2-oxopentanoate + Coenzyme A + Ferredoxin (oxidized form 4:2) <-> CO2 + H+ + Isovaleryl-CoA + Ferredoxin (reduced form 4:2)  (cytosol)
   Genes: WP_004099229.1 and WP_004099231.1 and WP_004099237.1 and WP_004100159.1

10. Butyraldehyde:ferredoxin oxidoreductase
   Butanal + H2O + Ferredoxin (oxidized form 4:2) <-> Butyrate (n-C4:0) + 3 H+ + Ferredoxin (reduced form 4:2)  (cytosol)

11. Acetyl-CoA:butyrate-CoA transferase, EC 2.8.3.8
   Acetyl-CoA + Butyrate (n-C4:0) -> Acetate + Butanoyl-CoA  (cytosol)
   Genes: WP_004099022.1 and WP_004099024.1

12. Pyruvate synthase
   2-Oxobutanoate + Coenzyme A + Ferredoxin (oxidized form 4:2) <-> CO2 + H+ + Propanoyl-CoA + Ferredoxin (reduced form 4:2)  (cytosol)
   Genes: WP_004099229.1 and WP_004099231.1 and WP_004099237.1 and WP_004100159.1

13. 3-methyl-2-oxobutanoate dehydrogenase (ferredoxin)
   3-Methyl-2-oxobutanoate + Coenzyme A + Ferredoxin (oxidized form 4:2) <-> CO2 + H+ + Isobutyryl-CoA + Ferredoxin (reduced form 4:2)  (cytosol)
   Genes: WP_004099229.1 and WP_004099231.1 and WP_004099237.1 and WP_004100159.1

14. 3-methyl-2-oxopentanoate dehydrogenase (ferredoxin)
   (S)-3-Methyl-2-oxopentanoate + Coenzyme A + Ferredoxin (oxidized form 4:2) <-> CO2 + H+ + 2-Methylbutanoyl-CoA + Ferredoxin (reduced form 4:2)  (cytosol)
   Genes: WP_004099229.1 and WP_004099231.1 and WP_004099237.1 and WP_004100159.1

15. 2-methylcitrate synthase, EC 2.3.3.5
   H2O + Oxaloacetate + Propanoyl-CoA -> 2-Methylcitrate + Coenzyme A + H+  (cytosol)

16. 2-methylcitrate dehydratase, EC 4.2.1.79
   2-Methylcitrate -> Cis-2-Methylaconitate + H2O  (cytosol)
   Genes: WP_004095321.1 or WP_004099171.1

17. 2-methylisocitrate dehydratase, EC 4.2.1.99
   Cis-2-Methylaconitate + H2O <-> Methylisocitrate  (cytosol)
   Genes: WP_004093824.1

18. Propanoyl-CoA: succinate CoA-transferase, EC 2.8.3.1
   Propanoyl-CoA + Succinate -> Propionate (n-C3:0) + Succinyl-CoA  (cytosol)
   Genes: WP_004097151.1

19. Acetate-CoA ligase (ADP-forming), EC 6.2.1.13
   ATP + Coenzyme A + Propionate (n-C3:0) -> ADP + Phosphate + Propanoyl-CoA  (cytosol)

20. Phosphate acetyltransferase, EC 2.3.1.8
   Phosphate + Propanoyl-CoA -> Coenzyme A + Propanoyl phosphate  (cytosol)

21. Propionate kinase, EC 2.7.2.15
   ADP + Propanoyl phosphate <-> ATP + Propionate (n-C3:0)  (cytosol)
   Genes: WP_004573073.1

22. Methylmalonyl-CoA mutase
   Succinyl-CoA -> (S)-Methylmalonyl-CoA  (cytosol)
   Genes: WP_004099654.1

23. Methylmalonyl-CoA decarboxylase, EC 4.1.1.9
   H+ + (S)-Methylmalonyl-CoA -> CO2 + Propanoyl-CoA  (cytosol)

24. Methylmalonyl-CoA epimerase, EC 5.1.99.1
   (R)-Methylmalonyl-CoA <-> (S)-Methylmalonyl-CoA  (cytosol)
   Genes: WP_004097159.1

25. Methylmalonyl-CoA mutase, EC 5.4.99.2
   Succinyl-CoA -> (R)-Methylmalonyl-CoA  (cytosol)
   Genes: WP_004099654.1 or (WP_004097153.1 and WP_004097155.1)

26. 3-hydroxycinnamate hydroxylase, EC 1.14.13.127
   3-hydroxycinnamic acid + H+ + Nicotinamide adenine dinucleotide - reduced + O2 -> 2,3-dihydroxicinnamic acid + H2O + Nicotinamide adenine dinucleotide  (cytosol)

27. 2,3-dihydroxycinnamate 1,2-dioxygenase, EC 1.13.11.16
   2,3-dihydroxicinnamic acid + O2 -> H+ + 2-hydroxy-6-ketononatrienedioate  (cytosol)

28. 2-hydroxy-6-ketononotrienedioate hydrolase, EC 3.7.1.14
   H2O + 2-hydroxy-6-ketononatrienedioate -> Fumarate + H+ + 2-Oxopent-4-enoate  (cytosol)

29. 2-oxopent-4-enoate hydratase, EC 4.2.1.80
   H2O + 2-Oxopent-4-enoate -> 4-Hydroxy-2-oxopentanoate  (cytosol)
   Genes: WP_004094576.1

30. 4-hydroxy-2-oxopentanoate aldolase, EC 4.1.3.39
   4-Hydroxy-2-oxopentanoate -> Acetaldehyde + Pyruvate  (cytosol)
   Genes: WP_004094579.1

31. Arabinose-5-phosphate isomerase, EC 5.3.1.13
   D-Ribulose 5-phosphate <-> D-Arabinose 5-phosphate  (cytosol)
   Genes: WP_004097332.1

32. Arbutin 6-phosphate glucohydrolase, EC 3.2.1.86
   Arbutin 6-phosphate + H2O -> D-Glucose 6-phosphate + Hydroquinone  (cytosol)
   Genes: WP_004093321.1

33. Phosphoglucomutase, EC 5.4.2.5
   D-Glucose 1-phosphate <-> D-Glucose 6-phosphate  (cytosol)
   Genes: WP_004091771.1 or WP_004092812.1 or WP_004093992.1 or WP_004095721.1 or WP_004098872.1

34. Acetyl-CoA:acetoacetyl-CoA transferase, EC 2.8.3.8
   Acetoacetate + Acetyl-CoA -> Acetoacetyl-CoA + Acetate  (cytosol)
   Genes: WP_004099022.1 and WP_004099024.1

35. Alcohol dehydrogenase (methanol), EC 1.1.1.244
   Methanol + Nicotinamide adenine dinucleotide <-> Formaldehyde + H+ + Nicotinamide adenine dinucleotide - reduced  (cytosol)

36. Alcohol dehydrogenase (glycerol), EC 1.1.1.72
   D-Glyceraldehyde + H+ + Nicotinamide adenine dinucleotide - reduced <-> Glycerol + Nicotinamide adenine dinucleotide  (cytosol)
   Genes: WP_004095054.1

37. Glycerol kinase, EC 2.7.1.30
   ATP + Glycerol -> ADP + Glycerol 3-phosphate + H+  (cytosol)
   Genes: WP_004099131.1

38. Glycerol-3-phosphate dehydrogenase (NADP), EC 1.1.1.94
   Glycerol 3-phosphate + Nicotinamide adenine dinucleotide phosphate <-> Dihydroxyacetone phosphate + H+ + Nicotinamide adenine dinucleotide phosphate - reduced  (cytosol)
   Genes: WP_004093611.1

39. Alkaline phosphatase, EC 3.1.3.2
   Dihydroxyacetone phosphate + H2O -> Dihydroxyacetone + Phosphate  (cytosol)
   Genes: WP_004098342.1

40. Rhamnulose-1-phosphate aldolase, EC 4.1.2.19
   L-Rhamnulose 1-phosphate <-> Dihydroxyacetone phosphate + L-Lactaldehyde  (cytosol)
   Genes: WP_004092678.1 or WP_004093816.1

41. Tagatose-bisphosphate aldolase, EC 4.1.2.40
   D-Tagatose 1,6-biphosphate <-> Dihydroxyacetone phosphate + Glyceraldehyde 3-phosphate  (cytosol)

42. Lacaldehyde reductase (S-propane-1,2-diol forming), EC 1.1.1.77
   H+ + L-Lactaldehyde + Nicotinamide adenine dinucleotide - reduced <-> (S)-Propane-1,2-diol + Nicotinamide adenine dinucleotide  (cytosol)
   Genes: WP_004092686.1 or WP_004095054.1

43. Propanediol dehydratase, EC 4.2.1.28
   (S)-Propane-1,2-diol -> H2O + Propanal  (cytosol)
   Genes: WP_004573185.1 and WP_004573186.1 and WP_004573188.1

44. Alcohol dehydrogenase (butanol), EC 1.1.1, 1.1.1.-
   Nicotinamide adenine dinucleotide + Butanol <-> Butanal + H+ + Nicotinamide adenine dinucleotide - reduced  (cytosol)
   Genes: WP_004095054.1

45. Allantoate amidohydrolase, EC 3.5.3.9
   Allantoate + 2 H+ + 2 H2O -> CO2 + 2 Ammonium + (-)-Ureidoglycolate  (cytosol)
   Genes: WP_004098679.1

46. Ureidoglycolate dehydrogenase, EC 1.1.1.350
   Nicotinamide adenine dinucleotide + (-)-Ureidoglycolate -> H+ + Nicotinamide adenine dinucleotide - reduced + Oxalureate  (cytosol)
   Genes: WP_004096938.1

47. Altronate hydrolase, EC 4.2.1.7
   D-Altronate -> 2-Dehydro-3-deoxy-D-gluconate + H2O  (cytosol)
   Genes: WP_004093332.1

48. 2-dehydro-3-deoxygluconokinase, EC 2.7.1.45
   2-Dehydro-3-deoxy-D-gluconate + ATP -> 2-Dehydro-3-deoxy-D-gluconate 6-phosphate + ADP + H+  (cytosol)
   Genes: WP_004093415.1

49. N-acetyl-D-mannosamine kinase, EC 2.7.1.60
   N-Acetyl-D-mannosamine + ATP -> N-Acetyl-D-mannosamine 6-phosphate + ADP + H+  (cytosol)

50. N-acetylmannosamine 6-phosphate epimerase, EC 5.1.3.9
   N-Acetyl-D-mannosamine 6-phosphate <-> N-Acetyl-D-glucosamine 6-phosphate  (cytosol)

51. N-acetylglucosamine-6-phosphate deacetylase, EC 3.5.1.25
   N-Acetyl-D-glucosamine 6-phosphate + H2O -> Acetate + D-Glucosamine 6-phosphate  (cytosol)
   Genes: WP_004098882.1

52. Glucosamine-6-phosphate deaminase, EC 3.5.99.6
   D-Glucosamine 6-phosphate + H2O -> D-Fructose 6-phosphate + Ammonium  (cytosol)
   Genes: WP_004095272.1

53. Mannose-6-phosphate isomerase, EC 5.3.1.8
   D-Mannose 6-phosphate <-> D-Fructose 6-phosphate  (cytosol)
   Genes: WP_004098870.1 or WP_004099550.1

54. L-fucose isomerase, EC 5.3.1.3
   D Arabinose <-> D-Ribulose  (cytosol)
   Genes: WP_004573524.1

55. Arginine deiminase, EC 3.5.3.6
   L-Arginine + H2O -> L-Citrulline + Ammonium  (cytosol)
   Genes: WP_004092023.1

56. 6-phospho-beta-glucosidase
   H2O + 6pgg c -> D-Glucose 6-phosphate + D-Glucose  (cytosol)
   Genes: WP_004093321.1

57. 3,5-cyclic-nucleotide phosphodiesterase
   H2O + Cyclic diguanosine monophosphate -> H+ + 5-Phosphoguanylyl(3->5)guanosine  (cytosol)
   Genes: WP_004091937.1 or WP_004092314.1 or WP_004092807.1 or WP_004094140.1 or WP_004094844.1 or WP_004095398.1 or WP_004096310.1 or WP_050806987.1 or WP_083821146.1

58. Beta-fructofuranosidase, EC 3.2.1.26
   H2O + Sucrose 6-phosphate -> D-Fructose + D-Glucose 6-phosphate  (cytosol)
   Genes: WP_004099727.1

59. Hexokinase (D-fructose:ATP), EC 2.7.1.4
   ATP + D-Fructose -> ADP + D-Fructose 6-phosphate + H+  (cytosol)
   Genes: WP_004093359.1

60. Formyl-CoA Transferase, EC 2.8.3.16
   Formyl-CoA + Oxalate <-> Formate + Oxalyl-CoA  (cytosol)
   Genes: WP_004092741.1 or WP_004097836.1

61. Fructose-1-phosphate kinase, EC 2.7.1.56
   ATP + D-Fructose 1-phosphate -> ADP + D-Fructose 1,6-bisphosphate + H+  (cytosol)
   Genes: WP_004573142.1

62. Galactarate dehydratase, EC 4.2.1.42
   D-Galactarate -> 5-Dehydro-4-deoxy-D-glucarate + H2O  (cytosol)
   Genes: WP_004096949.1

63. 5-dehydro-4-deoxyglucarate aldolase, EC 4.1.2.20
   5-Dehydro-4-deoxy-D-glucarate -> 2-Hydroxy-3-oxopropanoate + Pyruvate  (cytosol)

64. Hydroxypyruvate isomerase, EC 5.3.1.22
   Hydroxypyruvate <-> 2-Hydroxy-3-oxopropanoate  (cytosol)
   Genes: WP_004097128.1

65. Tartronate semialdehyde reductase, EC 1.1.1.60
   2-Hydroxy-3-oxopropanoate + H+ + Nicotinamide adenine dinucleotide - reduced <-> (R)-Glycerate + Nicotinamide adenine dinucleotide  (cytosol)
   Genes: WP_004096956.1

66. Galactokinase, EC 2.7.1.6
   ATP + D-Galactose <-> ADP + Alpha-D-Galactose 1-phosphate + H+  (cytosol)
   Genes: WP_004093362.1

67. UDPglucose--hexose-1-phosphate uridylyltransferase, EC 2.7.7.12
   Alpha-D-Galactose 1-phosphate + UDPglucose <-> D-Glucose 1-phosphate + UDPgalactose  (cytosol)
   Genes: WP_004573211.1

68. Maltodextrin phosphorylase (maltopentaose), EC 2.4.1.1
   Maltopentaose + Phosphate <-> D-Glucose 1-phosphate + Maltotetraose  (cytosol)

69. Maltodextrin phosphorylase (maltohexaose), EC 2.4.1.1
   Maltohexaose + Phosphate <-> D-Glucose 1-phosphate + Maltopentaose  (cytosol)

70. Maltodextrin phosphorylase (maltoheptaose), EC 2.4.1.1
   Maltoheptaose + Phosphate <-> D-Glucose 1-phosphate + Maltohexaose  (cytosol)

71. Amylomaltase (maltohexaose), EC 2.4.1.25
   Maltose + Maltohexaose -> D-Glucose + Maltoheptaose  (cytosol)
   Genes: WP_004100179.1

72. Amylomaltase (maltopentaose), EC 2.4.1.25
   Maltose + Maltopentaose -> D-Glucose + Maltohexaose  (cytosol)
   Genes: WP_004100179.1

73. Amylomaltase (maltotetraose), EC 2.4.1.25
   Maltose + Maltotetraose -> D-Glucose + Maltopentaose  (cytosol)
   Genes: WP_004100179.1

74. Maltodextrin glucosidase (maltotetraose)
   H2O + Maltotetraose -> D-Glucose + Maltotriose  (cytosol)

75. Amylomaltase (maltotriose), EC 2.4.1.25
   Maltose + Maltotriose -> D-Glucose + Maltotetraose  (cytosol)
   Genes: WP_004100179.1

76. UDPglucose 4-epimerase, EC 5.1.3.2
   UDPglucose <-> UDPgalactose  (cytosol)
   Genes: WP_004093364.1 or WP_004098939.1

77. Glucarate dehydratase, EC 4.2.1.40
   D-Glucarate -> 5-Dehydro-4-deoxy-D-glucarate + H2O  (cytosol)
   Genes: WP_040293515.1

78. Galactitol-1-phosphate dehydrogenase, EC 1.1.1.251, 1.1.1.
   Galactitol 1-phosphate + Nicotinamide adenine dinucleotide <-> H+ + Nicotinamide adenine dinucleotide - reduced + D-Tagatose 6-phosphate  (cytosol)

79. Phosphofructokinase, EC 2.7.1.56
   ATP + D-Tagatose 6-phosphate -> ADP + H+ + D-Tagatose 1,6-biphosphate  (cytosol)
   Genes: WP_004092211.1

80. Glucuronate isomerase (D-glucuronate), EC 5.3.1.12
   D-Glucuronate <-> D-Fructuronate  (cytosol)
   Genes: WP_004095390.1

81. Mannonate oxidoreductase, EC 1.1.1.57
   D-Mannonate + Nicotinamide adenine dinucleotide <-> D-Fructuronate + H+ + Nicotinamide adenine dinucleotide - reduced  (cytosol)

82. Glucuronate isomerase (D-galacturonate), EC 5.3.1.12
   D-Galacturonate <-> D-Tagaturonate  (cytosol)
   Genes: WP_004095390.1

83. Tagaturonate reductase, EC 1.1.1.58
   D-Altronate + Nicotinamide adenine dinucleotide <-> H+ + Nicotinamide adenine dinucleotide - reduced + D-Tagaturonate  (cytosol)
   Genes: WP_004095391.1

84. Hydroxypyruvate reductase (NADH), EC 1.1.1.81
   H+ + Hydroxypyruvate + Nicotinamide adenine dinucleotide - reduced -> (R)-Glycerate + Nicotinamide adenine dinucleotide  (cytosol)
   Genes: WP_004092051.1 or WP_004093756.1 or WP_004094595.1

85. Hydroxypyruvate reductase (NADPH), EC 1.1.1.81
   H+ + Hydroxypyruvate + Nicotinamide adenine dinucleotide phosphate - reduced -> (R)-Glycerate + Nicotinamide adenine dinucleotide phosphate  (cytosol)
   Genes: WP_004094595.1

86. Acetyl-CoA:hexanoate-CoA transferase, EC 2.8.3.8
   Acetyl-CoA + Hexanoate (n-C6:0) -> Acetate + Hexanoyl-CoA (n-C6:0CoA)  (cytosol)
   Genes: WP_004099022.1 and WP_004099024.1

87. Ketoinositol reductase
   Myo-Inositol + Nicotinamide adenine dinucleotide phosphate <-> H+ + Nicotinamide adenine dinucleotide phosphate - reduced + 2-Inosose  (cytosol)
   Genes: WP_004095402.1

88. Lyxose isomerase, EC 5.3.1.-
   L-Lyxose -> L-Xylulose  (cytosol)
   Genes: WP_004092675.1

89. L-xylulokinase, EC 2.7.1.53
   ATP + L-Xylulose -> ADP + H+ + L-Xylulose 5-phosphate  (cytosol)

90. L-xylulose 5-phosphate 3-epimerase, EC 5.1.3.22
   L-Xylulose 5-phosphate -> L-Ribulose 5-phosphate  (cytosol)

91. L-ribulose-phosphate 4-epimerase, EC 5.1.3.4
   L-Ribulose 5-phosphate <-> D-Xylulose 5-phosphate  (cytosol)
   Genes: WP_004093816.1

92. D-mannonate hydrolyase, EC 4.2.1.8
   D-Mannonate -> 2-Dehydro-3-deoxy-D-gluconate + H2O  (cytosol)
   Genes: WP_004092578.1

93. Phenylacetate-CoA ligase, EC 6.2.1.30
   ATP + Coenzyme A + Phenylacetic acid -> AMP + Phenylacetyl-CoA + Diphosphate  (cytosol)
   Genes: WP_050806953.1

94. Phosphoglycolate phosphatase, EC 3.1.3.18
   2-Phosphoglycolate + H2O -> Glycolate + Phosphate  (cytosol)
   Genes: WP_004573015.1 or WP_083821172.1

95. Glycolate oxidase
   Glycolate + Menaquinone 8 -> Glyoxylate + Menaquinol 8  (cytosol)
   Genes: WP_004098697.1 and WP_004573237.1

96. Phosphomannomutase, EC 5.4.2.8
   D-Mannose 1-phosphate <-> D-Mannose 6-phosphate  (cytosol)
   Genes: WP_004092812.1 or WP_004098872.1

97. Mannose 6-phosphate phosphatase
   H2O + D-Mannose 6-phosphate -> D-Mannose + Phosphate  (cytosol)
   Genes: WP_004100195.1

98. Hexokinase (D-mannose:ATP), EC 2.7.1.7
   ATP + D-Mannose -> ADP + H+ + D-Mannose 6-phosphate  (cytosol)
   Genes: WP_004093359.1

99. Phosphopentomutase, EC 5.4.2, 5.4.2.2, 5.4.2.7
   Alpha-D-Ribose 1-phosphate <-> Alpha-D-Ribose 5-phosphate  (cytosol)
   Genes: WP_004095938.1 or WP_004098872.1

100. Phosphopentomutase 2 (deoxyribose), EC 5.4.2.7
   2-Deoxy-D-ribose 1-phosphate <-> 2-Deoxy-D-ribose 5-phosphate  (cytosol)
   Genes: WP_004095938.1

101. Deoxyribose-phosphate aldolase, EC 4.1.2.4
   2-Deoxy-D-ribose 5-phosphate -> Acetaldehyde + Glyceraldehyde 3-phosphate  (cytosol)
   Genes: WP_040293229.1

102. Ribokinase, EC 2.7.1.15
   ATP + D-Ribose -> ADP + H+ + Alpha-D-Ribose 5-phosphate  (cytosol)
   Genes: WP_004097532.1

103. L-rhamnose isomerase, EC 5.3.1.14
   L-Rhamnose <-> L-Rhamnulose  (cytosol)
   Genes: WP_004092675.1

104. Rhamnulokinase, EC 2.7.1.5
   ATP + L-Rhamnulose -> ADP + H+ + L-Rhamnulose 1-phosphate  (cytosol)
   Genes: WP_004092673.1

105. Sucrose hydrolyzing enzyme, EC 3.2.1.48
   H2O + Sucrose -> D-Fructose + D-Glucose  (cytosol)
   Genes: WP_004099727.1

106. L(+)-tartrate dehydratase, EC 4.2.1.32
   L-tartrate -> H2O + Oxaloacetate  (cytosol)
   Genes: WP_004091670.1 and WP_004091672.1

Genes: WP_004094595.1, WP_004094576.1, WP_004097050.1, WP_004097332.1, WP_004093321.1, WP_004099022.1, WP_004099024.1, WP_004098882.1, WP_004095054.1, WP_004098342.1, WP_004098679.1, WP_004093332.1, WP_004100179.1, WP_004573524.1, WP_004092023.1, WP_004091937.1, WP_004092314.1, WP_004092807.1, WP_004094140.1, WP_004094844.1, WP_004095398.1, WP_004096310.1, WP_050806987.1, WP_083821146.1, WP_004093415.1, WP_040293229.1, WP_004099727.1, WP_004092741.1, WP_004097836.1, WP_004573142.1, WP_004093611.1, WP_004095272.1, WP_004096949.1, WP_004093362.1, WP_040293515.1, WP_004098697.1, WP_004573237.1, WP_004099131.1, WP_004097878.1, WP_004095390.1, WP_004093359.1, WP_004094579.1, WP_004097128.1, WP_004092051.1, WP_004093756.1, WP_004095402.1, WP_004092686.1, WP_004092675.1, WP_004098870.1, WP_004099550.1, WP_004095321.1, WP_004099171.1, WP_004093824.1, WP_004097159.1, WP_004099654.1, WP_004097153.1, WP_004097155.1, WP_004100195.1, WP_004092578.1, WP_040292684.1, WP_050806953.1, WP_004092211.1, WP_004573015.1, WP_083821172.1, WP_004091771.1, WP_004092812.1, WP_004093992.1, WP_004095721.1, WP_004098872.1, WP_004099229.1, WP_004099231.1, WP_004099237.1, WP_004100159.1, WP_004573073.1, WP_004097151.1, WP_004573185.1, WP_004573186.1, WP_004573188.1, WP_004095938.1, WP_004097532.1, WP_004093816.1, WP_004092673.1, WP_004092678.1, WP_004095391.1, WP_004091670.1, WP_004091672.1, WP_004096956.1, WP_004093364.1, WP_004098939.1, WP_004573211.1, WP_004096938.1

Subsystem: Alternate Carbon Metabolism